One subsystem of AGORA2 Bacillus subtilis subsp subtilis str BSP1, a genome-scale metabolic model of Bacillus subtilis subsp subtilis str BSP1, version 2.01: 3 reactions and 10 genes.

1. Superoxide Dismutase, EC 1.15.1.1
   2 H+ + 2 superoxide => Hydrogen peroxide + O2  (cytosol)
   Genes: A7A1_RS08335 or A7A1_RS10370 or A7A1_RS10335
   KEGG R00275; MetaNetX MNXR104498

2. hydrogen peroxide reductase (thioredoxin), EC 1.11.1.7
   Hydrogen peroxide + Reduced thioredoxin => 2 H2O + Oxidized thioredoxin  (cytosol)
   Genes: A7A1_RS04375 or A7A1_RS06695 or A7A1_RS17750 or A7A1_RS18215
   MetaNetX MNXR84323

3. Hydrogen-Peroxide:Hydrogen-Peroxide Oxidoreductase Ec:1.11.1.6
   2 Hydrogen peroxide => 2 H2O + O2  (cytosol)
   Genes: A7A1_RS01260 or A7A1_RS01050 or A7A1_RS16000
   MetaNetX MNXR1045

Subsystem: ROS detoxification